One subsystem of KBase model GCF_000011705.1, a genome-scale metabolic model of Burkholderia mallei ATCC 23344: 5 reactions and 11 genes.
The model file names no subsystems; reactions are grouped by the subsystem or pathway that their identifiers have in BiGG, VMH, KEGG or MetaCyc, so a group may be only a fragment of its pathway.

1. gamma-L-Glutamyl-L-cysteine:glycine ligase (ADP-forming), EC 6.3.2.3
   ATP + Glycine + gamma-Glutamylcysteine → ADP + Phosphate + GSH + H+  (cytosol)
   Genes: BMA3214

2. glutathione gamma-glutamylaminopeptidase, EC 2.3.2.2, 3.4.19.13
   H2O + GSH ⇌ L-Glutamate + Cys-Gly  (cytosol)
   Genes: BMA3237 and BMAA0996 and BMA0245

3. L-Glutamate:L-cysteine gamma-ligase (ADP-forming), EC 6.3.2.2
   ATP + L-Glutamate + L-Cysteine → ADP + Phosphate + H+ + gamma-Glutamylcysteine  (cytosol)
   Genes: BMA0117

4. L-cysteinylglycine dipeptidase, EC 3.4.11.1, 3.4.11.2, 3.4.11.23
   H2O + Cys-Gly ⇌ Glycine + L-Cysteine  (cytosol)
   Genes: (BMA1556 and BMA1618) or BMA0672 or BMA0466 or BMAA0973 or BMAA0973

5. glutathione:NADP+ oxidoreductase, EC 1.6.4.2, 1.8.1.7
   NADP + 2 GSH ⇌ NADPH + H+ + Oxidized glutathione  (cytosol)
   Genes: BMA3362

Subsystem: Glutathione metabolism